# Cardiolipin Biosynthesis CL(8:0/8:0/10:0/17:0) (SMP0288289)

Organism: Homo sapiens
Category: Metabolite Pathway / Metabolic

## Summary
Cardiolipin (CL) is an important component of the inner mitochondrial membrane where it constitutes about 20% of the total lipid composition. It is essential for the optimal function of numerous enzymes that are involved in mitochondrial energy metabolism (Wikipedia). Cardiolipin biosynthesis occurs mainly in the mitochondria, but there also exists an alternative synthesis route for CDP-diacylglycerol that takes place in the endoplasmic reticulum. This second route may supplement this pathway. All membrane-localized enzymes are coloured dark green in the image. First, dihydroxyacetone phosphate (or glycerone phosphate) from glycolysis is used by the cytosolic enzyme glycerol-3-phosphate dehydrogenase [NAD(+)] to synthesize sn-glycerol 3-phosphate. Second, the mitochondrial outer membrane enzyme glycerol-3-phosphate acyltransferase esterifies an acyl-group to the sn-1 position of sn-glycerol 3-phosphate to form 1-acyl-sn-glycerol 3-phosphate (lysophosphatidic acid or LPA). Third, the enzyme 1-acyl-sn-glycerol-3-phosphate acyltransferase converts LPA into phosphatidic acid (PA or 1,2-diacyl-sn-glycerol 3-phosphate) by esterifying an acyl-group to the sn-2 position of the glycerol backbone. PA is then transferred to the inner mitochondrial membrane to continue cardiolipin synthesis. Fourth, magnesium-dependent phosphatidate cytidylyltransferase catalyzes the conversion of PA into CDP-diacylglycerol. Fifth, CDP-diacylglycerol--glycerol-3-phosphate 3-phosphatidyltransferase synthesizes phosphatidylglycerophosphate (PGP). Sixth, phosphatidylglycerophosphatase and protein-tyrosine phosphatase dephosphorylates PGP to form phosphatidylglycerol (PG). Last, cardiolipin synthase catalyzes the synthesis of cardiolipin by transferring a phosphatidyl group from a second CDP-diacylglycerol to PG. It requires a divalent metal cation cofactor.

## References
PMID 16678169, PMID 21173190, PMID 22409430, PMID 16460752, PMID 24549054, PMID 7772607, PMID 14702039, PMID 17974005